One subsystem of S1SBMLmodel (Ilchaffurin/Cobrapy_analysis_internship), a genome-scale metabolic model of Homo sapiens: 11 reactions.

1. CO2tm CO2 transport (diffusion), mitochondrial
   CO2 [cytosol] <-> CO2 [mitochondrion]

2. H2Otm H2O transport, mitochondrial
   H2O [cytosol] <-> H2O [mitochondrion]

3. O2tm O2 transport (diffusion)
   Oxygen [cytosol] <-> Oxygen [mitochondrion]

4. GLYCtm glycerol transport
   Glycerol [cytosol] <-> Glycerol [mitochondrion]

5. CYANtm Cyanide transport via diffusion
   Cyanide ion [cytosol] <-> Cyanide ion [mitochondrion]

6. TCYNTtmB MitoCore Thiocyanate transport via diffusion (mitochondrial)
   Thiocyanate [mitochondrion] + 0.82 Proton Motive Force [cytosol] <-> Thiocyanate [cytosol] + 0.82 Proton Motive Force [mitochondrion]

7. PCREATtmdiffirB MitoCore Phosphocreatine transport to/from mitochondria
   Phosphocreatine [mitochondrion] + 0.82 Proton Motive Force [cytosol] <-> Phosphocreatine [cytosol] + 0.82 Proton Motive Force [mitochondrion]

8. r0838B MitoCore Ammonia free diffusion
   Ammonia [cytosol] + 0.82 Proton Motive Force [cytosol] <-> Ammonia [mitochondrion] + 0.82 Proton Motive Force [mitochondrion]

9. CREATtmdiffir Creatine transport to/from mitochondria
   Creatine [cytosol] <-> Creatine [mitochondrion]

10. r0941 Bicarbonate diffusion
   HCO3- [cytosol] <-> HCO3- [mitochondrion]

11. Biomasst MitoCore Biomass pseudo transport
   Biomass [cytosol] <-> Biomass [mitochondrion]

Subsystem: Mitochondrial transport - diffusion / artificial